AGORA2 Escherichia coli P0299438 11: Glycerophospholipid metabolism (part 2 of 2)
Organism: Escherichia coli P0299438 11
190 reactions and 28 genes.

98. anteisoheptadecanoyl-CDPdiacylglycerolsn-glycerol-3-phosphate 3-phosphatidyltransferase, EC 2.7.8.5
   CDP-1,2-dianteisoheptadecanoylglycerol (14-methyl-hexadecanoyl, anteiso-C17) + Glycerol 3-phosphate → CMP + H+ + Phosphatidylglycerophosphate (14-methyl-hexadecanoyl, anteiso-C17)  (cytosol)
   Genes: ECP029943811_RS10600 or ECP029943811_RS07770

99. anteisoheptadecanoyl-Phosphatidylglycerophosphate phosphohydrolase, EC 3.1.3.27
   H2O + Phosphatidylglycerophosphate (14-methyl-hexadecanoyl, anteiso-C17) → Phosphatidylglycerol (14-methyl-hexadecanoyl, anteiso-C17) + phosphate  (cytosol)
   Genes: ECP029943811_RS02190 or ECP029943811_RS07255

100. anteisoheptadecanoyl-CDPdiacylglycerol-serine O-phosphatidyltransferase, EC 2.7.8.8
   CDP-1,2-dianteisoheptadecanoylglycerol (14-methyl-hexadecanoyl, anteiso-C17) + L-serine → CMP + H+ + Phosphatidylserine (14-methyl-hexadecanoyl, anteiso-C17)  (cytosol)
   Genes: ECP029943811_RS14370

101. anteisoheptadecanoyl-phosphatidylserine decarboxylase, EC 4.1.1.65
   H+ + Phosphatidylserine (14-methyl-hexadecanoyl, anteiso-C17) → CO2 + Phosphatidylethanolamine (14-methyl-hexadecanoyl, anteiso-C17)  (cytosol)
   Genes: ECP029943811_RS23315

102. isotetradecanoyl-glycerol-3-phosphate O-acyltransferase, EC 2.3.1.15
   Glycerol 3-phosphate + H+ + fa1coa,Iso-C14:0 CoA Isotetradecanoyl-CoA → 1-isotetradecanoyl-sn-glycerol 3-phosphate (12-methyl-tridecanoyl, iso-C14) + CoA  (cytosol)
   Genes: ECP029943811_RS22660 or (ECP029943811_RS17405 and ECP029943811_RS06045)

103. isotetradecanoyl-1-acylglycerol-3-phosphate O-acyltransferase, EC 2.3.1.51
   1-isotetradecanoyl-sn-glycerol 3-phosphate (12-methyl-tridecanoyl, iso-C14) + fa1coa,Iso-C14:0 CoA Isotetradecanoyl-CoA → CoA + H+ + 1,2-diisotetradecanoyl-sn-glycerol 3-phosphate (12-methyl-tridecanoyl, iso-C14)  (cytosol)
   Genes: ECP029943811_RS17205

104. isotetradecanoyl-phosphatidate cytidylyltransferase, EC 2.7.7.41
   CTP + H+ + 1,2-diisotetradecanoyl-sn-glycerol 3-phosphate (12-methyl-tridecanoyl, iso-C14) → CDP-1,2-diisotetradecanoylglycerol (12-methyl-tridecanoyl, iso-C14) + Diphosphate  (cytosol)
   Genes: ECP029943811_RS00870 or ECP029943811_RS07775

105. isotetradecanoyl-CDPdiacylglycerolsn-glycerol-3-phosphate 3-phosphatidyltransferase, EC 2.7.8.5
   CDP-1,2-diisotetradecanoylglycerol (12-methyl-tridecanoyl, iso-C14) + Glycerol 3-phosphate → CMP + H+ + Phosphatidylglycerophosphate (12-methyltridecanoyl, iso-C14)  (cytosol)
   Genes: ECP029943811_RS07770 or ECP029943811_RS10600

106. isotetradecanoyl-Phosphatidylglycerophosphate phosphohydrolase, EC 3.1.3.27
   H2O + Phosphatidylglycerophosphate (12-methyltridecanoyl, iso-C14) → Phosphatidylglycerol (12-methyltridecanoyl, iso-C14) + phosphate  (cytosol)
   Genes: ECP029943811_RS02190 or ECP029943811_RS07255

107. isotetradecanoyl-CDPdiacylglycerol-serine O-phosphatidyltransferase, EC 2.7.8.8
   CDP-1,2-diisotetradecanoylglycerol (12-methyl-tridecanoyl, iso-C14) + L-serine → CMP + H+ + Phosphatidylserine (12-methyl-tridecanoyl, iso-C14)  (cytosol)
   Genes: ECP029943811_RS14370

108. isotetradecanoyl-phosphatidylserine decarboxylase, EC 4.1.1.65
   H+ + Phosphatidylserine (12-methyl-tridecanoyl, iso-C14) → CO2 + Phosphatidylethanolamine (12-methyl-tridecanoyl, iso-C14)  (cytosol)
   Genes: ECP029943811_RS23315

109. isopentadecanoyl-glycerol-3-phosphate O-acyltransferase, EC 2.3.1.15
   Glycerol 3-phosphate + H+ + fa3coa,Iso-C15:0 CoA Isopentadecanoyl-CoA → 1-isopentadecanoyl-sn-glycerol 3-phosphate (13-methyl-tetradecanoyl, iso-C15) + CoA  (cytosol)
   Genes: ECP029943811_RS22660 or (ECP029943811_RS17405 and ECP029943811_RS06045)

110. isopentadecanoyl-1-acylglycerol-3-phosphate O-acyltransferase, EC 2.3.1.51
   1-isopentadecanoyl-sn-glycerol 3-phosphate (13-methyl-tetradecanoyl, iso-C15) + fa3coa,Iso-C15:0 CoA Isopentadecanoyl-CoA → CoA + H+ + 1,2-diisopentadecanoyl-sn-glycerol 3-phosphate (13-methyl-tetradecanoyl, iso-C15)  (cytosol)
   Genes: ECP029943811_RS17205

111. isopentadecanoyl-phosphatidate cytidylyltransferase, EC 2.7.7.41
   CTP + H+ + 1,2-diisopentadecanoyl-sn-glycerol 3-phosphate (13-methyl-tetradecanoyl, iso-C15) → CDP-1,2-diisopentadecanoylglycerol (13-methyl-tetradecanoyl, iso-C15) + Diphosphate  (cytosol)
   Genes: ECP029943811_RS07775 or ECP029943811_RS00870

112. isopentadecanoyl-CDPdiacylglycerolsn-glycerol-3-phosphate 3-phosphatidyltransferase, EC 2.7.8.5
   CDP-1,2-diisopentadecanoylglycerol (13-methyl-tetradecanoyl, iso-C15) + Glycerol 3-phosphate → CMP + H+ + Phosphatidylglycerophosphate (13-methyltetradecanoyl, iso-C15)  (cytosol)
   Genes: ECP029943811_RS07770 or ECP029943811_RS10600

113. isopentadecanoyl-Phosphatidylglycerophosphate phosphohydrolase, EC 3.1.3.27
   H2O + Phosphatidylglycerophosphate (13-methyltetradecanoyl, iso-C15) → Phosphatidylglycerol (13-methyltetradecanoyl, iso-C15) + phosphate  (cytosol)
   Genes: ECP029943811_RS02190 or ECP029943811_RS07255

114. isopentadecanoyl-CDPdiacylglycerol-serine O-phosphatidyltransferase, EC 2.7.8.8
   CDP-1,2-diisopentadecanoylglycerol (13-methyl-tetradecanoyl, iso-C15) + L-serine → CMP + H+ + Phosphatidylserine (13-methyl-tetradecanoyl, iso-C15)  (cytosol)
   Genes: ECP029943811_RS14370

115. isopentadecanoyl-phosphatidylserine decarboxylase, EC 4.1.1.65
   H+ + Phosphatidylserine (13-methyl-tetradecanoyl, iso-C15) → CO2 + Phosphatidylethanolamine (13-methyl-tetradecanoyl, iso-C15)  (cytosol)
   Genes: ECP029943811_RS23315

116. isohexadecanoyl-glycerol-3-phosphate O-acyltransferase, EC 2.3.1.15
   Glycerol 3-phosphate + H+ + fa6coa,Iso-C16:0 CoA Isohexadecanoyl-CoA → 1-isohexadecanoyl-sn-glycerol 3-phosphate (14-methyl-pentadecanoyl, iso-C16) + CoA  (cytosol)
   Genes: ECP029943811_RS22660 or (ECP029943811_RS17405 and ECP029943811_RS06045)

117. isohexadecanoyl-1-acylglycerol-3-phosphate O-acyltransferase, EC 2.3.1.51
   1-isohexadecanoyl-sn-glycerol 3-phosphate (14-methyl-pentadecanoyl, iso-C16) + fa6coa,Iso-C16:0 CoA Isohexadecanoyl-CoA → CoA + H+ + 1,2-diisohexadecanoyl-sn-glycerol 3-phosphate (14-methyl-pentadecanoyl, iso-C16)  (cytosol)
   Genes: ECP029943811_RS17205

118. isohexadecanoyl-phosphatidate cytidylyltransferase, EC 2.7.7.41
   CTP + H+ + 1,2-diisohexadecanoyl-sn-glycerol 3-phosphate (14-methyl-pentadecanoyl, iso-C16) → CDP-1,2-diisohexadecanoylglycerol (14-methyl-pentadecanoyl, iso-C16) + Diphosphate  (cytosol)
   Genes: ECP029943811_RS00870 or ECP029943811_RS07775

119. isohexadecanoyl-CDPdiacylglycerolsn-glycerol-3-phosphate 3-phosphatidyltransferase, EC 2.7.8.5
   CDP-1,2-diisohexadecanoylglycerol (14-methyl-pentadecanoyl, iso-C16) + Glycerol 3-phosphate → CMP + H+ + Phosphatidylglycerophosphate (14-methylpentadecanoyl, iso-C16)  (cytosol)
   Genes: ECP029943811_RS07770 or ECP029943811_RS10600

120. isohexadecanoyl-Phosphatidylglycerophosphate phosphohydrolase, EC 3.1.3.27
   H2O + Phosphatidylglycerophosphate (14-methylpentadecanoyl, iso-C16) → Phosphatidylglycerol (14-methylpentadecanoyl, iso-C16) + phosphate  (cytosol)
   Genes: ECP029943811_RS02190 or ECP029943811_RS07255

121. isohexadecanoyl-CDPdiacylglycerol-serine O-phosphatidyltransferase, EC 2.7.8.8
   CDP-1,2-diisohexadecanoylglycerol (14-methyl-pentadecanoyl, iso-C16) + L-serine → CMP + H+ + Phosphatidylserine (14-methyl-pentadecanoyl, iso-C16)  (cytosol)
   Genes: ECP029943811_RS14370

122. isohexadecanoyl-phosphatidylserine decarboxylase, EC 4.1.1.65
   H+ + Phosphatidylserine (14-methyl-pentadecanoyl, iso-C16) → CO2 + Phosphatidylethanolamine (14-methyl-pentadecanoyl, iso-C16)  (cytosol)
   Genes: ECP029943811_RS23315

123. isoheptadecanoyl-glycerol-3-phosphate O-acyltransferase, EC 2.3.1.15
   Glycerol 3-phosphate + fa11coa, Iso-C17:0 CoA Isoheptadecanoyl-CoA → 1-isoheptadecanoyl-sn-glycerol 3-phosphate (15-methyl-hexadecanoyl, iso-C17) + CoA  (cytosol)
   Genes: ECP029943811_RS22660 or (ECP029943811_RS06045 and ECP029943811_RS17405)

124. isoheptadecanoyl-1-acylglycerol-3-phosphate O-acyltransferase, EC 2.3.1.51
   1-isoheptadecanoyl-sn-glycerol 3-phosphate (15-methyl-hexadecanoyl, iso-C17) + fa11coa, Iso-C17:0 CoA Isoheptadecanoyl-CoA → CoA + 1,2-diisoheptadecanoyl-sn-glycerol 3-phosphate (15-methyl-hexadecanoyl, iso-C17)  (cytosol)
   Genes: ECP029943811_RS17205

125. isoheptadecanoyl-phosphatidate cytidylyltransferase, EC 2.7.7.41
   CTP + H+ + 1,2-diisoheptadecanoyl-sn-glycerol 3-phosphate (15-methyl-hexadecanoyl, iso-C17) → CDP-1,2-diisoheptadecanoylglycerol (15-methyl-hexadecanoyl, iso-C17) + Diphosphate  (cytosol)
   Genes: ECP029943811_RS00870 or ECP029943811_RS07775

126. isoheptadecanoyl-CDPdiacylglycerolsn-glycerol-3-phosphate 3-phosphatidyltransferase, EC 2.7.8.5
   CDP-1,2-diisoheptadecanoylglycerol (15-methyl-hexadecanoyl, iso-C17) + Glycerol 3-phosphate → CMP + H+ + Phosphatidylglycerophosphate (15-methyl-hexadecanoyl, iso-C17)  (cytosol)
   Genes: ECP029943811_RS10600 or ECP029943811_RS07770

127. isoheptadecanoyl-Phosphatidylglycerophosphate phosphohydrolase, EC 3.1.3.27
   H2O + Phosphatidylglycerophosphate (15-methyl-hexadecanoyl, iso-C17) → Phosphatidylglycerol (15-methyl-hexadecanoyl, iso-C17) + phosphate  (cytosol)
   Genes: ECP029943811_RS02190 or ECP029943811_RS07255

128. isoheptadecanoyl-CDPdiacylglycerol-serine O-phosphatidyltransferase, EC 2.7.8.8
   CDP-1,2-diisoheptadecanoylglycerol (15-methyl-hexadecanoyl, iso-C17) + L-serine → CMP + H+ + Phosphatidylserine (15-methyl-hexadecanoyl, iso-C17)  (cytosol)
   Genes: ECP029943811_RS14370

129. isoheptadecanoyl-phosphatidylserine decarboxylase, EC 4.1.1.65
   H+ + Phosphatidylserine (15-methyl-hexadecanoyl, iso-C17) → CO2 + Phosphatidylethanolamine (15-methyl-hexadecanoyl, iso-C17)  (cytosol)
   Genes: ECP029943811_RS23315

130. Glycerol-3-Phosphate Dehydrogenase (NAD), EC 1.1.1.94
   Glycerol 3-phosphate + NAD+ ⇌ Dihydroxyacetone phosphate + H+ + NADH  (cytosol)
   Genes: ECP029943811_RS20000

131. Alkaline Phosphatase, EC 3.1.3.1
   Dihydroxyacetone phosphate + H2O → glycerone + phosphate  (cytosol)
   Genes: ECP029943811_RS02005

132. glycerol-3-phosphate dehydrogenase (NADP), EC 1.1.1.94
   Glycerol 3-phosphate + NADP+ → Dihydroxyacetone phosphate + H+ + NADPH  (cytosol)
   Genes: ECP029943811_RS20000

133. glycerol-3-phosphate dehydrogenase (ubiquinone-8), EC 1.1.99.5
   Glycerol 3-phosphate + Ubiquinone-8 → Dihydroxyacetone phosphate + Ubiquinol-8  (cytosol)
   Genes: ECP029943811_RS18950 or (ECP029943811_RS12480 and ECP029943811_RS12485)

134. glycerol-3-phosphate dehydrogenase (menaquinone-8), EC 1.1.99.5
   Glycerol 3-phosphate + Menaquinone 8 → Dihydroxyacetone phosphate + Menaquinol 8  (cytosol)
   Genes: ECP029943811_RS18950 or (ECP029943811_RS12480 and ECP029943811_RS12485)

135. glycerol-3-phosphate dehydrogenase (demethylmenaquinone-8), EC 1.1.99.5
   2-Demethylmenaquinone 8 + Glycerol 3-phosphate → 2-Demethylmenaquinol 8 + Dihydroxyacetone phosphate  (cytosol)
   Genes: ECP029943811_RS18950 or (ECP029943811_RS12485 and ECP029943811_RS12480)

136. glycerol 3 phosphate dehydrogenase FAD irreversible
   FAD + Glycerol 3-phosphate → Dihydroxyacetone phosphate + FADH2  (cytosol)
   Genes: ECP029943811_RS12485 or ECP029943811_RS18950 or ECP029943811_RS12480

137. Phosphatidylserine syntase (n-C14:0), EC 2.7.8.8
   CDP-1,2-ditetradecanoylglycerol + L-serine → CMP + H+ + phosphatidylserine (ditetradecanoyl, n-C14:0)  (cytosol)
   Genes: ECP029943811_RS14370

138. Phosphatidylserine decarboxylase (n-C14:0), EC 4.1.1.65
   H+ + phosphatidylserine (ditetradecanoyl, n-C14:0) → CO2 + phosphatidylethanolamine (ditetradecanoyl, n-C14:0)  (cytosol)
   Genes: ECP029943811_RS23315

139. 6-carboxyhexanoate-CoA ligase, EC 6.2.1.14
   ATP + CoA + Pimelate → AMP + Pimeloyl-CoA + Diphosphate  (cytosol)

140. diacylglycerol kinase (n-C12:0), EC 2.7.1.107
   1,2-Diacyl-sn-glycerol (didodecanoyl, n-C12:0) + ATP → ADP + H+ + 1,2-didodecanoyl-sn-glycerol 3-phosphate  (cytosol)
   Genes: ECP029943811_RS22665

141. diacylglycerol kinase (n-C14:0), EC 2.7.1.107
   1,2-Diacyl-sn-glycerol (ditetradecanoyl, n-C14:0) + ATP → ADP + H+ + 1,2-ditetradecanoyl-sn-glycerol 3-phosphate  (cytosol)
   Genes: ECP029943811_RS22665

142. diacylglycerol kinase (n-C14:1), EC 2.7.1.107
   1,2-Diacyl-sn-glycerol (ditetradec-7-enoyl, n-C14:1) + ATP → ADP + H+ + 1,2-ditetradec-7-enoyl-sn-glycerol 3-phosphate  (cytosol)
   Genes: ECP029943811_RS22665

143. diacylglycerol kinase (n-C16:0), EC 2.7.1.107
   1,2-Diacyl-sn-glycerol (dihexadecanoyl, n-C16:0) + ATP → ADP + H+ + 1,2-dihexadecanoyl-sn-glycerol 3-phosphate  (cytosol)
   Genes: ECP029943811_RS22665

144. diacylglycerol kinase (n-C16:1), EC 2.7.1.107
   1,2-Diacyl-sn-glycerol (dihexadec-9-enoyl, n-C16:1) + ATP → ADP + H+ + 1,2-dihexadec-9-enoyl-sn-glycerol 3-phosphate  (cytosol)
   Genes: ECP029943811_RS22665

145. diacylglycerol kinase (n-C18:0), EC 2.7.1.107
   1,2-Diacyl-sn-glycerol (dioctadecanoyl, n-C18:0) + ATP → ADP + H+ + 1,2-dioctadecanoyl-sn-glycerol 3-phosphate  (cytosol)
   Genes: ECP029943811_RS22665

146. diacylglycerol kinase (n-C18:1), EC 2.7.1.107
   1,2-Diacyl-sn-glycerol (dioctadec-11-enoyl, n-C18:1) + ATP → ADP + H+ + 1,2-dioctadec-11-enoyl-sn-glycerol 3-phosphate  (cytosol)
   Genes: ECP029943811_RS22665

147. Glycerophosphodiester Phosphodiesterase (Glycerophosphocholine), EC 3.1.4.2, 3.1.4.46
   sn-Glycero-3-phosphocholine + H2O → Choline + Glycerol 3-phosphate + H+  (cytosol)
   Genes: ECP029943811_RS19065 or ECP029943811_RS12470

148. anteisoheptadecanoyl-Diacylglycerol kinase, EC 2.7.1.107
   1,2-Dianteisoheptadecanoyl-sn-glycerol + ATP → ADP + H+ + 1,2-dianteisoheptadecanoyl-sn-glycerol 3-phosphate (14-methyl-hexadecanoyl, anteiso-C17)  (cytosol)
   Genes: ECP029943811_RS22665

149. anteisopentadecanoyl-Diacylglycerol kinase, EC 2.7.1.107
   1,2-Dianteisopentadecanoyl-sn-glycerol + ATP → ADP + H+ + 1,2-dianteisopentadecanoyl-sn-glycerol 3-phosphate (12-methyl-tetradecanoyl, anteiso-C15)  (cytosol)
   Genes: ECP029943811_RS22665

150. isoheptadecanoyl-Diacylglycerol kinase, EC 2.7.1.107
   1,2-Diisoheptadecanoyl-sn-glycerol + ATP → ADP + H+ + 1,2-diisoheptadecanoyl-sn-glycerol 3-phosphate (15-methyl-hexadecanoyl, iso-C17)  (cytosol)
   Genes: ECP029943811_RS22665

151. isohexadecanoyl-Diacylglycerol kinase, EC 2.7.1.107
   1,2-Diisohexadecanoyl-sn-glycerol + ATP → ADP + H+ + 1,2-diisohexadecanoyl-sn-glycerol 3-phosphate (14-methyl-pentadecanoyl, iso-C16)  (cytosol)
   Genes: ECP029943811_RS22665

152. isopentadecanoyl-Diacylglycerol kinase, EC 2.7.1.107
   1,2-Diisopentadecanoyl-sn-glycerol + ATP → ADP + H+ + 1,2-diisopentadecanoyl-sn-glycerol 3-phosphate (13-methyl-tetradecanoyl, iso-C15)  (cytosol)
   Genes: ECP029943811_RS22665

153. isotetradecanoyl-Diacylglycerol kinase, EC 2.7.1.107
   1,2-Diisotetradecanoyl-sn-glycerol + ATP → ADP + H+ + 1,2-diisotetradecanoyl-sn-glycerol 3-phosphate (12-methyl-tridecanoyl, iso-C14)  (cytosol)
   Genes: ECP029943811_RS22665

154. Lysophospholipase L1 (2-acylglycerophosphoethanolamine, n-C12:0), EC 3.1.1.5
   1-Acyl-sn-glycero-3-phosphoethanolamine (n-C12:0) + H2O → laurate + sn-Glycero-3-phosphoethanolamine + H+  (cytosol)
   Genes: ECP029943811_RS21235

155. Glycerophosphodiester phosphodiesterase (Glycerophosphoethanolamine), EC 3.1.4.46
   sn-Glycero-3-phosphoethanolamine + H2O → Ethanolamine + Glycerol 3-phosphate + H+  (cytosol)
   Genes: ECP029943811_RS19065 or ECP029943811_RS12470

156. Lysophospholipase L1 (2-acylglycerophosphoethanolamine, n-C14:0), EC 3.1.1.5
   1-Acyl-sn-glycero-3-phosphoethanolamine (n-C14:0) + H2O → sn-Glycero-3-phosphoethanolamine + H+ + tetradecanoate (n-C14:0)  (cytosol)
   Genes: ECP029943811_RS21235

157. Lysophospholipase L1 (2-acylglycerophosphoethanolamine, n-C14:1), EC 3.1.1.5
   1-Acyl-sn-glycero-3-phosphoethanolamine (n-C14:1) + H2O → sn-Glycero-3-phosphoethanolamine + H+ + tetradecenoate (n-C14:1)  (cytosol)
   Genes: ECP029943811_RS21235

158. Lysophospholipase L1 (2-acylglycerophosphoethanolamine, n-C16:0), EC 3.1.1.5
   1-Acyl-sn-glycero-3-phosphoethanolamine (n-C16:0) + H2O → sn-Glycero-3-phosphoethanolamine + H+ + Hexadecanoate (n-C16:0)  (cytosol)
   Genes: ECP029943811_RS21235

159. Lysophospholipase L1 (2-acylglycerophosphoethanolamine, n-C16:1), EC 3.1.1.5
   1-Acyl-sn-glycero-3-phosphoethanolamine (n-C16:1) + H2O → sn-Glycero-3-phosphoethanolamine + H+ + Hexadecenoate (n-C16:1)  (cytosol)
   Genes: ECP029943811_RS21235

160. Lysophospholipase L1 (2-acylglycerophosphoethanolamine, n-C18:0), EC 3.1.1.5
   1-Acyl-sn-glycero-3-phosphoethanolamine (n-C18:0) + H2O → sn-Glycero-3-phosphoethanolamine + H+ + octadecanoate (n-C18:0)  (cytosol)
   Genes: ECP029943811_RS21235

161. Lysophospholipase L1 (2-acylglycerophosphoethanolamine, n-C18:1), EC 3.1.1.5
   1-Acyl-sn-glycero-3-phosphoethanolamine (n-C18:1) + H2O → sn-Glycero-3-phosphoethanolamine + H+ + octadecenoate (n-C18:1)  (cytosol)
   Genes: ECP029943811_RS21235

162. Lysophospholipase L1 (2-acylglycerophosphoglycerol, n-C12:0), EC 3.1.1.5
   1-Acyl-sn-glycero-3-phosphoglycerol (n-C12:0) + H2O → laurate + Glycerophosphoglycerol + H+  (cytosol)
   Genes: ECP029943811_RS21235

163. Glycerophosphodiester phosphodiesterase (Glycerophosphoglycerol), EC 3.1.4.46
   Glycerophosphoglycerol + H2O → Glycerol 3-phosphate + Glycerol + H+  (cytosol)
   Genes: ECP029943811_RS19065 or ECP029943811_RS12470

164. Lysophospholipase L1 (2-acylglycerophosphoglycerol, n-C14:0), EC 3.1.1.5
   1-Acyl-sn-glycero-3-phosphoglycerol (n-C14:0) + H2O → Glycerophosphoglycerol + H+ + tetradecanoate (n-C14:0)  (cytosol)
   Genes: ECP029943811_RS21235

165. Lysophospholipase L1 (2-acylglycerophosphoglycerol, n-C14:1), EC 3.1.1.5
   1-Acyl-sn-glycero-3-phosphoglycerol (n-C14:1) + H2O → Glycerophosphoglycerol + H+ + tetradecenoate (n-C14:1)  (cytosol)
   Genes: ECP029943811_RS21235

166. Lysophospholipase L1 (2-acylglycerophosphoglycerol, n-C16:0), EC 3.1.1.5
   1-Acyl-sn-glycero-3-phosphoglycerol (n-C16:0) + H2O → Glycerophosphoglycerol + H+ + Hexadecanoate (n-C16:0)  (cytosol)
   Genes: ECP029943811_RS21235

167. Lysophospholipase L1 (2-acylglycerophosphoglycerol, n-C16:1), EC 3.1.1.5
   1-Acyl-sn-glycero-3-phosphoglycerol (n-C16:1) + H2O → Glycerophosphoglycerol + H+ + Hexadecenoate (n-C16:1)  (cytosol)
   Genes: ECP029943811_RS21235

168. Lysophospholipase L1 (2-acylglycerophosphoglycerol, n-C18:0), EC 3.1.1.5
   1-Acyl-sn-glycero-3-phosphoglycerol (n-C18:0) + H2O → Glycerophosphoglycerol + H+ + octadecanoate (n-C18:0)  (cytosol)
   Genes: ECP029943811_RS21235

169. Lysophospholipase L1 (2-acylglycerophosphoglycerol, n-C18:1), EC 3.1.1.5
   1-Acyl-sn-glycero-3-phosphoglycerol (n-C18:1) + H2O → Glycerophosphoglycerol + H+ + octadecenoate (n-C18:1)  (cytosol)
   Genes: ECP029943811_RS21235

170. Lysophospholipase L2 (2-acylglycerophosphotidate, n-C12:0), EC 3.1.1.5
   2-dodecanoyl-sn-glycerol 3-phosphate + H2O → laurate + Glycerol 3-phosphate + 2 H+  (cytosol)
   Genes: ECP029943811_RS21235

171. Lysophospholipase L2 (2-acylglycerophosphotidate, n-C14:0), EC 3.1.1.5
   2-tetradecanoyl-sn-glycerol 3-phosphate + H2O → Glycerol 3-phosphate + 2 H+ + tetradecanoate (n-C14:0)  (cytosol)
   Genes: ECP029943811_RS21235

172. Lysophospholipase L2 (2-acylglycerophosphotidate, n-C14:1), EC 3.1.1.5
   2-tetradec-7-enoyl-sn-glycerol 3-phosphate + H2O → Glycerol 3-phosphate + 2 H+ + tetradecenoate (n-C14:1)  (cytosol)
   Genes: ECP029943811_RS21235

173. Lysophospholipase L2 (2-acylglycerophosphotidate, n-C16:0), EC 3.1.1.5
   2-hexadecanoyl-sn-glycerol 3-phosphate + H2O → Glycerol 3-phosphate + 2 H+ + Hexadecanoate (n-C16:0)  (cytosol)
   Genes: ECP029943811_RS21235

174. Lysophospholipase L2 (2-acylglycerophosphotidate, n-C16:1), EC 3.1.1.5
   2-hexadec-9-enoyl-sn-glycerol 3-phosphate + H2O → Glycerol 3-phosphate + 2 H+ + Hexadecenoate (n-C16:1)  (cytosol)
   Genes: ECP029943811_RS21235

175. Lysophospholipase L2 (2-acylglycerophosphotidate, n-C18:0), EC 3.1.1.5
   2-octadecanoyl-sn-glycerol 3-phosphate + H2O → Glycerol 3-phosphate + 2 H+ + octadecanoate (n-C18:0)  (cytosol)
   Genes: ECP029943811_RS21235

176. Lysophospholipase L2 (2-acylglycerophosphotidate, n-C18:1), EC 3.1.1.5
   2-octadec-11-enoyl-sn-glycerol 3-phosphate + H2O → Glycerol 3-phosphate + 2 H+ + octadecenoate (n-C18:1)  (cytosol)
   Genes: ECP029943811_RS21235

177. Lysophospholipase L2 (2-acylglycerophosphoethanolamine, n-C12:0), EC 3.1.1.5
   2-Acyl-sn-glycero-3-phosphoethanolamine (n-C12:0) + H2O → laurate + sn-Glycero-3-phosphoethanolamine + H+  (cytosol)
   Genes: ECP029943811_RS21235

178. Lysophospholipase L2 (2-acylglycerophosphoethanolamine, n-C14:0), EC 3.1.1.5
   2-Acyl-sn-glycero-3-phosphoethanolamine (n-C14:0) + H2O → sn-Glycero-3-phosphoethanolamine + H+ + tetradecanoate (n-C14:0)  (cytosol)
   Genes: ECP029943811_RS21235

179. Lysophospholipase L2 (2-acylglycerophosphoethanolamine, n-C14:1), EC 3.1.1.5
   2-Acyl-sn-glycero-3-phosphoethanolamine (n-C14:1) + H2O → sn-Glycero-3-phosphoethanolamine + H+ + tetradecenoate (n-C14:1)  (cytosol)
   Genes: ECP029943811_RS21235

180. Lysophospholipase L2 (2-acylglycerophosphoethanolamine, n-C16:0), EC 3.1.1.5
   2-Acyl-sn-glycero-3-phosphoethanolamine (n-C16:0) + H2O → sn-Glycero-3-phosphoethanolamine + H+ + Hexadecanoate (n-C16:0)  (cytosol)
   Genes: ECP029943811_RS21235

181. Lysophospholipase L2 (2-acylglycerophosphoethanolamine, n-C16:1), EC 3.1.1.5
   2-Acyl-sn-glycero-3-phosphoethanolamine (n-C16:1) + H2O → sn-Glycero-3-phosphoethanolamine + H+ + Hexadecenoate (n-C16:1)  (cytosol)
   Genes: ECP029943811_RS21235

182. Lysophospholipase L2 (2-acylglycerophosphoethanolamine, n-C18:0), EC 3.1.1.5
   2-Acyl-sn-glycero-3-phosphoethanolamine (n-C18:0) + H2O → sn-Glycero-3-phosphoethanolamine + H+ + octadecanoate (n-C18:0)  (cytosol)
   Genes: ECP029943811_RS21235

183. Lysophospholipase L2 (2-acylglycerophosphoethanolamine, n-C18:1), EC 3.1.1.5
   2-Acyl-sn-glycero-3-phosphoethanolamine (n-C18:1) + H2O → sn-Glycero-3-phosphoethanolamine + H+ + octadecenoate (n-C18:1)  (cytosol)
   Genes: ECP029943811_RS21235

184. Lysophospholipase L2 (2-acylglycerophosphoglycerol, n-C12:0), EC 3.1.1.5
   2-Acyl-sn-glycero-3-phosphoglycerol (n-C12:0) + H2O → laurate + Glycerophosphoglycerol + H+  (cytosol)
   Genes: ECP029943811_RS21235

185. Lysophospholipase L2 (2-acylglycerophosphoglycerol, n-C14:0), EC 3.1.1.5
   2-Acyl-sn-glycero-3-phosphoglycerol (n-C14:0) + H2O → Glycerophosphoglycerol + H+ + tetradecanoate (n-C14:0)  (cytosol)
   Genes: ECP029943811_RS21235

186. Lysophospholipase L2 (2-acylglycerophosphoglycerol, n-C14:1), EC 3.1.1.5
   2-Acyl-sn-glycero-3-phosphoglycerol (n-C14:1) + H2O → Glycerophosphoglycerol + H+ + tetradecenoate (n-C14:1)  (cytosol)
   Genes: ECP029943811_RS21235

187. Lysophospholipase L2 (2-acylglycerophosphoglycerol, n-C16:0), EC 3.1.1.5
   2-Acyl-sn-glycero-3-phosphoglycerol (n-C16:0) + H2O → Glycerophosphoglycerol + H+ + Hexadecanoate (n-C16:0)  (cytosol)
   Genes: ECP029943811_RS21235

188. Lysophospholipase L2 (2-acylglycerophosphoglycerol, n-C16:1), EC 3.1.1.5
   2-Acyl-sn-glycero-3-phosphoglycerol (n-C16:1) + H2O → Glycerophosphoglycerol + H+ + Hexadecenoate (n-C16:1)  (cytosol)
   Genes: ECP029943811_RS21235

189. Lysophospholipase L2 (2-acylglycerophosphoglycerol, n-C18:0), EC 3.1.1.5
   2-Acyl-sn-glycero-3-phosphoglycerol (n-C18:0) + H2O → Glycerophosphoglycerol + H+ + octadecanoate (n-C18:0)  (cytosol)
   Genes: ECP029943811_RS21235

190. Lysophospholipase L2 (2-acylglycerophosphoglycerol, n-C18:1), EC 3.1.1.5
   2-Acyl-sn-glycero-3-phosphoglycerol (n-C18:1) + H2O → Glycerophosphoglycerol + H+ + octadecenoate (n-C18:1)  (cytosol)
   Genes: ECP029943811_RS21235